# Metabolic pathways - Drosophila yakuba (part 10 of 10)
KEGG pathway dya01100
Organism: Drosophila yakuba (Eukaryotes > Animals > Insects > Diptera)
Derived from the reference map by orthology, which does not show that the pathway is active here.

Further reactions:
- Protein N6-methyl-L-lysine <=> Protein N6,N6-dimethyl-L-lysine. S-Adenosyl-L-methionine + Protein N6-methyl-L-lysine <=> S-Adenosyl-L-homocysteine + Protein N6,N6-dimethyl-L-lysine (R04866, EC 2.1.1.354, 2.1.1.355, 2.1.1.356, 2.1.1.357, 2.1.1.359, 2.1.1.360, 2.1.1.362, 2.1.1.60). Catalysed by [histone H3]-lysine4 N-trimethyltransferase ASH1L: Dyak_GE22484; [histone H3]-lysine4 N-trimethyltransferase MLL1: Dyak_GE26459; [histone H3]-lysine4 N-trimethyltransferase MLL3: Dyak_GE16999; [histone H3]-lysine9 N-trimethyltransferase EHMT: Dyak_GE16600; [histone H3]-lysine4 N-trimethyltransferase SETD1: Dyak_GE25383; [histone H3]-lysine36 N-trimethyltransferase: Dyak_GE17076; [histone H3]-lysine36 N-dimethyltransferase NSD2: Dyak_GE10528; [histone H3]-lysine4/36 N-trimethyltransferase SMYD: Dyak_GE16937; [histone H3]-lysine79 N-trimethyltransferase: Dyak_GE10220; [histone H4]-N-methyl-L-lysine20 N-methyltransferase: Dyak_GE16574; [histone H3]-lysine27 N-trimethyltransferase EZH2: Dyak_GE20265; [histone H3]-lysine36 N-dimethyltransferase SETMAR: Dyak_GE26056; calmodulin-lysine N-methyltransferase: Dyak_GE12595.
- Protein N6,N6-dimethyl-L-lysine <=> Protein N6,N6,N6-trimethyl-L-lysine. S-Adenosyl-L-methionine + Protein N6,N6-dimethyl-L-lysine <=> S-Adenosyl-L-homocysteine + Protein N6,N6,N6-trimethyl-L-lysine (R04867, EC 2.1.1.354, 2.1.1.355, 2.1.1.356, 2.1.1.359, 2.1.1.360, 2.1.1.366, 2.1.1.60). Catalysed by [histone H3]-lysine4 N-trimethyltransferase ASH1L: Dyak_GE22484; [histone H3]-lysine4 N-trimethyltransferase MLL1: Dyak_GE26459; [histone H3]-lysine4 N-trimethyltransferase MLL3: Dyak_GE16999; [histone H3]-lysine9 N-trimethyltransferase EHMT: Dyak_GE16600; [histone H3]-N6,N6-dimethyl-lysine9 N-methyltransferase: Dyak_GE11418; [histone H3]-lysine4 N-trimethyltransferase SETD1: Dyak_GE25383; [histone H3]-lysine36 N-trimethyltransferase: Dyak_GE17076; [histone H3]-lysine36 N-dimethyltransferase NSD2: Dyak_GE10528; [histone H3]-lysine4/36 N-trimethyltransferase SMYD: Dyak_GE16937; [histone H3]-lysine79 N-trimethyltransferase: Dyak_GE10220; [histone H3]-lysine27 N-trimethyltransferase EZH2: Dyak_GE20265; calmodulin-lysine N-methyltransferase: Dyak_GE12595.
- Glutaminyl-tRNA <=> L-Glutamyl-tRNA(Gln). Glutaminyl-tRNA + L-Glutamate + Orthophosphate + ADP <=> L-Glutamyl-tRNA(Gln) + L-Glutamine + ATP + H2O (R03905, EC 6.3.5.7). Catalysed by aspartyl-tRNA(Asn)/glutamyl-tRNA(Gln) amidotransferase subunit A: Dyak_GE25156; aspartyl-tRNA(Asn)/glutamyl-tRNA(Gln) amidotransferase subunit B: Dyak_GE10827; aspartyl-tRNA(Asn)/glutamyl-tRNA(Gln) amidotransferase subunit C: Dyak_GE11394.
- 3-Hydroxyisovaleryl-CoA <=> 3-Methylcrotonyl-CoA. 3-Hydroxyisovaleryl-CoA <=> 3-Methylcrotonyl-CoA + H2O (R04137, EC 4.2.1.17). Catalysed by enoyl-CoA hydratase: Dyak_GE13337; enoyl-CoA hydratase / long-chain 3-hydroxyacyl-CoA dehydrogenase: Dyak_GE10479.
- 2-Acyl-1-alkyl-sn-glycero-3-phosphate <=> 1-Alkyl-2-acylglycerol. 2-Acyl-1-alkyl-sn-glycero-3-phosphate + H2O <=> 1-Alkyl-2-acylglycerol + Orthophosphate (R04162, EC 3.1.3.4). Catalysed by phospholipid phosphatase: Dyak_GE19275, Dyak_GE19504, Dyak_GE19505, Dyak_GE19506, Dyak_GE19507, Dyak_GE19508, Dyak_GE22302, Dyak_GE23017, Dyak_GE23018, Dyak_GE23019, Dyak_GE23020.
- Globoside <=> alpha-D-Galactosyl-(1->4)-beta-D-galactosyl-(1->4)-beta-D-glucosyl-(1<->1)-ceramide. alpha-D-Galactosyl-(1->4)-beta-D-galactosyl-(1->4)-beta-D-glucosyl-(1<->1)-ceramide + N-Acetyl-D-galactosamine <=> Globoside + H2O (R04184, EC 3.2.1.52). Catalysed by hexosaminidase: Dyak_GE15800, Dyak_GE21437.
- (2S,3S)-3-Hydroxy-2-methylbutanoyl-CoA <=> 2-Methylacetoacetyl-CoA. (2S,3S)-3-Hydroxy-2-methylbutanoyl-CoA + NAD+ <=> 2-Methylacetoacetyl-CoA + NADH + H+ (R04203, EC 1.1.1.178, 1.1.1.35). Catalysed by 3-hydroxyacyl-CoA dehydrogenase / 3-hydroxy-2-methylbutyryl-CoA dehydrogenase: Dyak_GE17707.
- (2S,3S)-3-Hydroxy-2-methylbutanoyl-CoA <=> 2-Methylbut-2-enoyl-CoA. (2S,3S)-3-Hydroxy-2-methylbutanoyl-CoA <=> 2-Methylbut-2-enoyl-CoA + H2O (R04204, EC 4.2.1.17). Catalysed by enoyl-CoA hydratase: Dyak_GE13337; enoyl-CoA hydratase / long-chain 3-hydroxyacyl-CoA dehydrogenase: Dyak_GE10479.
- 2-Methylbut-2-enoyl-CoA <=> (S)-2-Methylbutanoyl-CoA. (S)-2-Methylbutanoyl-CoA + Acceptor <=> 2-Methylbut-2-enoyl-CoA + Reduced acceptor (R03172, EC 1.3.8.1, 1.3.8.5, 1.3.8.7). Catalysed by butyryl-CoA dehydrogenase: Dyak_GE24541, Dyak_GE25631; acyl-CoA dehydrogenase: Dyak_GE21636; short-chain 2-methylacyl-CoA dehydrogenase: Dyak_GE22545, Dyak_GE22549.
- 2-Aminoethylphosphonate <=> CMP-2-aminoethylphosphonate. CTP + 2-Aminoethylphosphonate <=> Diphosphate + CMP-2-aminoethylphosphonate (R04247, EC 2.7.7.14). Catalysed by ethanolamine-phosphate cytidylyltransferase: Dyak_Pect.
- CMP-2-aminoethylphosphonate <=> Diacylglyceryl-2-aminoethylphosphonate. CMP-2-aminoethylphosphonate + 1,2-Diacyl-sn-glycerol <=> CMP + Diacylglyceryl-2-aminoethylphosphonate (R04920, EC 2.7.8.1). Catalysed by ethanolaminephosphotransferase: Dyak_GE13266, Dyak_GE18335; choline/ethanolamine phosphotransferase: Dyak_GE13358.
- O-1-Alk-1-enyl-2-acyl-sn-glycero-3-phosphoethanolamine <=> 1-Alkyl-2-acylglycerophosphoethanolamine. 1-Alkyl-2-acylglycerophosphoethanolamine + 2 Ferrocytochrome b5 + Oxygen + 2 H+ <=> O-1-Alk-1-enyl-2-acyl-sn-glycero-3-phosphoethanolamine + 2 Ferricytochrome b5 + 2 H2O (R04571, EC 1.14.19.77). Catalysed by plasmanylethanolamine desaturase: Dyak_GE13298.
- O-1-Alk-1-enyl-2-acyl-sn-glycero-3-phosphoethanolamine <=> 1-Alkenyl-2-acylglycerol. O-1-Alk-1-enyl-2-acyl-sn-glycero-3-phosphoethanolamine + CMP <=> 1-Alkenyl-2-acylglycerol + CDP-ethanolamine (R07384, EC 2.7.8.1). Catalysed by ethanolaminephosphotransferase: Dyak_GE13266, Dyak_GE18335; choline/ethanolamine phosphotransferase: Dyak_GE13358.
- O-1-Alk-1-enyl-2-acyl-sn-glycero-3-phosphoethanolamine <=> 2-Acyl-1-(1-alkenyl)-sn-glycero-3-phosphate. O-1-Alk-1-enyl-2-acyl-sn-glycero-3-phosphoethanolamine + H2O <=> 2-Acyl-1-(1-alkenyl)-sn-glycero-3-phosphate + Ethanolamine (R07385, EC 3.1.4.4). Catalysed by phospholipase D1/2: Dyak_GE20792; phospholipase D3/4: Dyak_GE12900, Dyak_GE12996.
- Phosphatidylinositol-3,4,5-trisphosphate <=> 1-Phosphatidyl-D-myo-inositol 4,5-bisphosphate. Phosphatidylinositol-3,4,5-trisphosphate + H2O <=> 1-Phosphatidyl-D-myo-inositol 4,5-bisphosphate + Orthophosphate (R04513, EC 3.1.3.67). Catalysed by phosphatidylinositol-3,4,5-trisphosphate 3-phosphatase and dual-specificity protein phosphatase PTEN: Dyak_GE26252.
- Phosphatidylinositol-3,4,5-trisphosphate <=> 1-Phosphatidyl-D-myo-inositol 4,5-bisphosphate. ATP + 1-Phosphatidyl-D-myo-inositol 4,5-bisphosphate <=> ADP + Phosphatidylinositol-3,4,5-trisphosphate (R04545, EC 2.7.1.153). Catalysed by phosphatidylinositol-4,5-bisphosphate 3-kinase catalytic subunit alpha/beta/delta: Dyak_GE25053.
- D-Galactosyl-N-acetyl-D-galactosaminyl-(N-acetylneuraminyl)-D-galactosyl-D-glucosylceramide <=> N-Acetyl-D-galactosaminyl-(N-acetylneuraminyl)-D-galactosyl-D-glucosylceramide. D-Galactosyl-N-acetyl-D-galactosaminyl-(N-acetylneuraminyl)-D-galactosyl-D-glucosylceramide + H2O <=> N-Acetyl-D-galactosaminyl-(N-acetylneuraminyl)-D-galactosyl-D-glucosylceramide + D-Galactose (R04633, EC 3.2.1.23). Catalysed by beta-galactosidase: Dyak_GE18961, Dyak_GE26154.
- N-Acetyl-D-galactosaminyl-(N-acetylneuraminyl)-D-galactosyl-D-glucosylceramide <=> GM3. N-Acetyl-D-galactosaminyl-(N-acetylneuraminyl)-D-galactosyl-D-glucosylceramide + H2O <=> GM3 + N-Acetyl-D-galactosamine (R04586, EC 3.2.1.52). Catalysed by hexosaminidase: Dyak_GE15800, Dyak_GE21437.
- 5-Hydroxyindoleacetaldehyde <=> 5-Hydroxyindoleacetate. 5-Hydroxyindoleacetaldehyde + NAD+ + H2O <=> 5-Hydroxyindoleacetate + H+ + NADH (R04903, EC 1.2.1.3). Catalysed by aldehyde dehydrogenase (NAD+): Dyak_GE10603, Dyak_GE18837; aldehyde dehydrogenase family 7 member A1: Dyak_GE22513, Dyak_GE22917.
- 5-Hydroxykynurenamine <=> 4,6-Dihydroxyquinoline. 5-Hydroxykynurenamine + H2O + Oxygen <=> 4,6-Dihydroxyquinoline + Ammonia + Hydrogen peroxide + H2O (R04908, EC 1.4.3.4). Catalysed by monoamine oxidase: Dyak_GE23466.
- 5-Hydroxykynurenamine <=> 5-Hydroxykynurenine. 5-Hydroxykynurenamine + CO2 <=> 5-Hydroxykynurenine (R04909, EC 4.1.1.28). Catalysed by aromatic-L-amino-acid/L-tryptophan decarboxylase: Dyak_GE12670.
- Se-Methyl-L-selenocysteine <=> Methaneselenol. Se-Methyl-L-selenocysteine + H2O <=> Pyruvate + Ammonia + Methaneselenol (R09366, EC 4.4.1.1, 4.4.1.13). Catalysed by kynurenine---oxoglutarate transaminase / cysteine-S-conjugate beta-lyase / glutamine---phenylpyruvate transaminase: Dyak_GE10079; cystathionine gamma-lyase: Dyak_GE11987.
- L-Selenocystathionine <=> Selenohomocysteine. L-Selenocystathionine + H2O <=> Selenohomocysteine + Ammonia + Pyruvate (R04941, EC 4.4.1.13). Catalysed by kynurenine---oxoglutarate transaminase / cysteine-S-conjugate beta-lyase / glutamine---phenylpyruvate transaminase: Dyak_GE10079.
- L-Selenomethionine <=> Methaneselenol. L-Selenomethionine + H2O <=> Methaneselenol + Ammonia + 2-Oxobutanoate (R04770, EC 4.4.1.1). Catalysed by cystathionine gamma-lyase: Dyak_GE11987.
- L-Selenomethionine <=> Selenomethionyl-tRNA(Met). ATP + L-Selenomethionine + tRNA(Met) <=> AMP + Diphosphate + Selenomethionyl-tRNA(Met) (R04773, EC 6.1.1.10). Catalysed by methionyl-tRNA synthetase: Dyak_GE10041, Dyak_GE13875.
- D-Urobilinogen <=> Bilirubin beta-diglucuronide. Bilirubin beta-diglucuronide + 2 H2O + 3 Reduced acceptor <=> D-Urobilinogen + 2 D-Glucuronate + 3 Acceptor (R04979, EC 3.2.1.31). Catalysed by beta-glucuronidase: Dyak_GE13860, Dyak_GE23298.
- GA1 <=> GA2. GA1 + H2O <=> GA2 + D-Galactose (R05112, EC 3.2.1.23). Catalysed by beta-galactosidase: Dyak_GE18961, Dyak_GE26154.
- GA2 <=> Lactosylceramide. GA2 + H2O <=> Lactosylceramide + N-Acetyl-D-galactosamine (R03492, EC 3.2.1.52). Catalysed by hexosaminidase: Dyak_GE15800, Dyak_GE21437.
- trans-3-Chloroacrylic acid <=> trans-3-Chloroallyl aldehyde. trans-3-Chloroallyl aldehyde + H2O <=> trans-3-Chloroacrylic acid + 2 H+ (R05237, EC 1.2.1.3). Catalysed by aldehyde dehydrogenase (NAD+): Dyak_GE10603, Dyak_GE18837.
- trans-3-Chloroallyl aldehyde <=> trans-3-Chloro-2-propene-1-ol. trans-3-Chloro-2-propene-1-ol + NAD+ <=> trans-3-Chloroallyl aldehyde + NADH + H+ (R05233, EC 1.1.1.1). Catalysed by alcohol dehydrogenase: Dyak_jgw, Dyak_Adh, Dyak_GE23092, Dyak_GE23093, Dyak_GE23094; S-(hydroxymethyl)glutathione dehydrogenase / alcohol dehydrogenase: Dyak_GE24658.
- cis-3-Chloroacrylic acid <=> cis-3-Chloroallyl aldehyde. cis-3-Chloroallyl aldehyde + H2O <=> cis-3-Chloroacrylic acid + 2 H+ (R05238, EC 1.2.1.3). Catalysed by aldehyde dehydrogenase (NAD+): Dyak_GE10603, Dyak_GE18837.
- cis-3-Chloroallyl aldehyde <=> cis-3-Chloro-2-propene-1-ol. cis-3-Chloro-2-propene-1-ol + NAD+ <=> cis-3-Chloroallyl aldehyde + NADH + H+ (R05234, EC 1.1.1.1). Catalysed by alcohol dehydrogenase: Dyak_jgw, Dyak_Adh, Dyak_GE23092, Dyak_GE23093, Dyak_GE23094; S-(hydroxymethyl)glutathione dehydrogenase / alcohol dehydrogenase: Dyak_GE24658.
- Chloroacetic acid <=> Chloroacetaldehyde. Chloroacetaldehyde + NAD+ + H2O <=> Chloroacetic acid + NADH + H+ (R05286, EC 1.2.1.3). Catalysed by aldehyde dehydrogenase (NAD+): Dyak_GE10603, Dyak_GE18837.
- Reduced riboflavin <=> Riboflavin. Reduced riboflavin + NADP+ <=> Riboflavin + NADPH + H+ (R05707, EC 1.5.1.30). Catalysed by biliverdin reductase / flavin reductase: Dyak_GE24730.
- 1-Phosphatidyl-1D-myo-inositol 3,5-bisphosphate <=> 1-Phosphatidyl-1D-myo-inositol 3-phosphate. ATP + 1-Phosphatidyl-1D-myo-inositol 3-phosphate <=> ADP + 1-Phosphatidyl-1D-myo-inositol 3,5-bisphosphate (R05802, EC 2.7.1.150). Catalysed by 1-phosphatidylinositol-3-phosphate 5-kinase: Dyak_GE13959.
- Forssman antigen <=> Globoside. H2O + Forssman antigen <=> N-Acetyl-D-galactosamine + Globoside (R05966, EC 3.2.1.49). Catalysed by alpha-N-acetylgalactosaminidase: Dyak_GE14068, Dyak_GE26351.
- L-Allothreonine <=> Glycine. L-Allothreonine <=> Glycine + Acetaldehyde (R06171, EC 4.1.2.48). Catalysed by threonine aldolase: Dyak_GE23939.
- 1-(1-Alkenyl)-sn-glycero-3-phosphoethanolamine <=> O-1-Alk-1-enyl-2-acyl-sn-glycero-3-phosphoethanolamine. O-1-Alk-1-enyl-2-acyl-sn-glycero-3-phosphoethanolamine + H2O <=> 1-(1-Alkenyl)-sn-glycero-3-phosphoethanolamine + Carboxylate (R07379, EC 3.1.1.4). Catalysed by secretory phospholipase A2: Dyak_GE10464, Dyak_GE15768, Dyak_GE16841, Dyak_GE19126, Dyak_GE22866, Dyak_GE24036, Dyak_GE29205; calcium-independent phospholipase A2: Dyak_GE20294.
- 9-cis-Retinol <=> 9-cis-Retinal. 9-cis-Retinol + NADP+ <=> 9-cis-Retinal + NADPH + H+ (R08383, EC 1.1.1.-). Catalysed by dehydrogenase/reductase SDR family member 4: Dyak_GE20571; retinol dehydrogenase 12: Dyak_GE19138, Dyak_GE19140.
- N-Acetyl-D-galactosamine <=> N-Acetyl-alpha-D-galactosamine 1-phosphate. N-Acetyl-D-galactosamine + ATP <=> N-Acetyl-alpha-D-galactosamine 1-phosphate + ADP (R08967, EC 2.7.1.157). Catalysed by N-acetylgalactosamine kinase: Dyak_GE21269.
- FADH2 <=> FAD. FAD + NADPH + H+ <=> FADH2 + NADP+ (R09520, EC 1.5.1.30). Catalysed by biliverdin reductase / flavin reductase: Dyak_GE24730.
- Phosphatidylinositol-3,4,5-trisphosphate <=> 1-Phosphatidyl-1D-myo-inositol 3,4-bisphosphate. Phosphatidylinositol-3,4,5-trisphosphate + H2O <=> 1-Phosphatidyl-1D-myo-inositol 3,4-bisphosphate + Orthophosphate (R09827, EC 3.1.3.36). Catalysed by inositol polyphosphate 5-phosphatase INPP5B/F: Dyak_GE27534; inositol polyphosphate 5-phosphatase INPP5E: Dyak_GE27458; synaptojanin: Dyak_GE28314.
- Leukotriene C4 <=> Leukotriene D4. Leukotriene C4 + H2O <=> Leukotriene D4 + L-Glutamate (R09875, EC 3.4.19.14). Catalysed by gamma-glutamyltranspeptidase / glutathione hydrolase / leukotriene-C4 hydrolase: Dyak_GE11521, Dyak_GE15517, Dyak_GE16728, Dyak_GE17630.
- 2,3-Epoxymenaquinone <=> Menaquinol. 2,3-Epoxymenaquinone + Gla protein + H2O <=> Menaquinol + Gla protein precursor + CO2 + Oxygen (R09991, EC 4.1.1.90). Catalysed by vitamin K-dependent gamma-carboxylase: Dyak_GE20943.
- 2,3-Epoxymenaquinone <=> Menaquinone. 2,3-Epoxymenaquinone + Dithiothreitol <=> Menaquinone + Oxidized dithiothreitol + H2O (R09992, EC 1.17.4.4). Catalysed by vitamin-K-epoxide reductase (warfarin-sensitive): Dyak_GE11817.
- Very-long-chain (3R)-3-hydroxyacyl-CoA <=> Very-long-chain 3-oxoacyl-CoA. Very-long-chain (3R)-3-hydroxyacyl-CoA + NADP+ <=> Very-long-chain 3-oxoacyl-CoA + NADPH + H+ (R10826, EC 1.1.1.330). Catalysed by 17beta-estradiol 17-dehydrogenase / very-long-chain 3-oxoacyl-CoA reductase: Dyak_GE15745.
- Very-long-chain (3R)-3-hydroxyacyl-CoA <=> Very-long-chain trans-2,3-dehydroacyl-CoA. Very-long-chain (3R)-3-hydroxyacyl-CoA <=> Very-long-chain trans-2,3-dehydroacyl-CoA + H2O (R10827, EC 4.2.1.134). Catalysed by very-long-chain (3R)-3-hydroxyacyl-CoA dehydratase: Dyak_GE11580, Dyak_GE12555.
- 1-Phosphatidyl-1D-myo-inositol 3,5-bisphosphate <=> 1-Phosphatidyl-1D-myo-inositol 5-phosphate. 1-Phosphatidyl-1D-myo-inositol 3,5-bisphosphate + H2O <=> 1-Phosphatidyl-1D-myo-inositol 5-phosphate + Orthophosphate (R10928, EC 3.1.3.95). Catalysed by myotubularin-related protein 1/2: Dyak_GE18955; myotubularin-related protein 3/4: Dyak_GE11013; myotubularin-related protein 6/7/8: Dyak_GE11572; myotubularin-related protein 14: Dyak_GE14194.
- 1-Phosphatidyl-1D-myo-inositol 5-phosphate <=> 1-Phosphatidyl-D-myo-inositol 4,5-bisphosphate. ATP + 1-Phosphatidyl-1D-myo-inositol 5-phosphate <=> ADP + 1-Phosphatidyl-D-myo-inositol 4,5-bisphosphate (R05803, EC 2.7.1.149). Catalysed by 1-phosphatidylinositol-5-phosphate 4-kinase: Dyak_GE14484.
- (S)-2-Aminobutanoate <=> 2-Oxobutanoate. (S)-2-Aminobutanoate + 2-Oxoglutarate <=> 2-Oxobutanoate + L-Glutamate (R10991, EC 2.6.1.42). Catalysed by branched-chain amino acid aminotransferase: Dyak_GE17074.
- (S)-2-Aminobutanoate <=> 2-Oxobutanoate. L-Alanine + 2-Oxobutanoate <=> Pyruvate + (S)-2-Aminobutanoate (R10992, EC 2.6.1.44). Catalysed by alanine-glyoxylate transaminase / (R)-3-amino-2-methylpropionate-pyruvate transaminase: Dyak_GE19492.
- (S)-2-Aminobutanoate <=> gamma-L-Glutamyl-L-2-aminobutyrate. ATP + L-Glutamate + (S)-2-Aminobutanoate <=> ADP + Orthophosphate + gamma-L-Glutamyl-L-2-aminobutyrate (R10993, EC 6.3.2.2). Catalysed by glutamate---cysteine ligase catalytic subunit: Dyak_GE17482; glutamate---cysteine ligase regulatory subunit: Dyak_GE24018.
- gamma-L-Glutamyl-L-2-aminobutyrate <=> Ophthalmate. ATP + gamma-L-Glutamyl-L-2-aminobutyrate + Glycine <=> ADP + Orthophosphate + Ophthalmate (R10994, EC 6.3.2.3). Catalysed by glutathione synthase: Dyak_GE17697.
- 1-Phosphatidyl-1D-myo-inositol 3,5-bisphosphate <=> 1-Phosphatidyl-1D-myo-inositol 3-phosphate. 1-Phosphatidyl-1D-myo-inositol 3,5-bisphosphate + H2O <=> 1-Phosphatidyl-1D-myo-inositol 3-phosphate + Orthophosphate (R12124, EC 3.1.3.-). Catalysed by phosphatidylinositol 3,5-bisphosphate 5-phosphatase: Dyak_GE18296.
- Polyprenol <=> Dolichol. Dolichol + NADP+ <=> Polyprenol + NADPH + H+ (R12299, EC 1.3.1.94). Catalysed by 3-oxo-5-alpha-steroid 4-dehydrogenase 3 / polyprenol reductase: Dyak_GE18750.
- Dolichol <=> Dolichyl phosphate. CTP + Dolichol <=> CDP + Dolichyl phosphate (R01018, EC 2.7.1.108). Catalysed by dolichol kinase: Dyak_GE14052.
- Dolichal <=> ditrans,polycis-Polyprenal. Dolichal + NADP+ <=> ditrans,polycis-Polyprenal + NADPH + H+ (R13444, EC 1.3.1.94). Catalysed by 3-oxo-5-alpha-steroid 4-dehydrogenase 3 / polyprenol reductase: Dyak_GE18750.
- C22972 <=> C22966 + Hexadecanoic acid. C22972 + H2O <=> C22966 + Hexadecanoic acid (R12687, EC 3.-.-.-). Catalysed by GPI inositol-deacylase: Dyak_GE16796.
- C22966 <=> C22967. C22966 + H2O <=> C22967 + Unsaturated fatty acid (R13395, EC 3.1.1.-). Catalysed by post-GPI attachment to proteins factor 3: Dyak_GE19068.
- Acyl-[acyl-carrier protein] + Malonyl-[acyl-carrier protein] <=> 3-Oxoacyl-[acyl-carrier protein] + CO2 + Acyl-carrier protein (R02768, EC 2.3.1.179). Catalysed by 3-oxoacyl-[acyl-carrier-protein] synthase II: Dyak_GE10150.

Other genes on the map:
- ATP6: ATP synthase F0 subunit 6 [K02126]
- ATP8: ATP synthase F0 subunit 8 [K02125]
- COX1: cytochrome c oxidase subunit I [K02256; EC 7.1.1.9]
- COX2: cytochrome c oxidase subunit II [K02261]
- COX3: cytochrome c oxidase subunit III [K02262]
- CYTB: cytochrome b [K00412]
- Dyak_GE10141: uncharacterized protein [K02150]
- Dyak_GE10180: uncharacterized protein [K02151]
- Dyak_GE10263: uncharacterized protein, isoform A [K03954]
- Dyak_ATPsyn-gamma (Dyak_GE10430): ATPsyn-gamma [K02136]
- Dyak_GE10466: uncharacterized protein [K00413]
- Dyak_GE10757: uncharacterized protein, isoform A [K05291]
- Dyak_GE11435: uncharacterized protein [K02130]
- Dyak_GE11677: uncharacterized protein [K03965]
- Dyak_GE11717: uncharacterized protein [K02149]
- Dyak_GE11738: uncharacterized protein [K02266]
- Dyak_GE11978: uncharacterized protein [K02145; EC 7.1.2.2]
- Dyak_GE12159: uncharacterized protein [K03956]
- Dyak_GE12209: uncharacterized protein, isoform A [K03959]
- Dyak_GE12423: uncharacterized protein [K02149]
- Dyak_GE12756: uncharacterized protein, isoform A [K08738]
- Dyak_GE12757: uncharacterized protein [K08738]
- Dyak_GE13063: uncharacterized protein [K03950]
- Dyak_l(2)06225 (Dyak_GE13121): lethal (2) 06225, isoform A [K02140]
- Dyak_GE13171: uncharacterized protein, isoform A [K02144]
- Dyak_GE13288: uncharacterized protein, isoform A [K02263]
- Dyak_GE13384: uncharacterized protein [K02155]
- Dyak_ox (Dyak_GE13422): ox [K00419]
- Dyak_GE13609: uncharacterized protein [K03960]
- Dyak_GE13869: uncharacterized protein [K02154]
- Dyak_GE13966: uncharacterized protein [K02265]
- Dyak_GE13977: uncharacterized protein [K02265]
- Dyak_GE13985: uncharacterized protein [K00420]
- Dyak_GE14023: uncharacterized protein [K02132]
- Dyak_GE14069: uncharacterized protein, isoform B [K02148]
- Dyak_GE14140: uncharacterized protein [K02151]
- Dyak_GE14233: uncharacterized protein [K02155]
- Dyak_GE14301: uncharacterized protein [K02266]
- Dyak_GE14435: uncharacterized protein, isoform A [K03952]
- Dyak_ATPsyn-beta (Dyak_GE14564): ATPsyn-beta [K02133; EC 7.1.2.2]
- Dyak_GE14603: uncharacterized protein [K02140]
- Dyak_GE14691: uncharacterized protein [K02263]
- Dyak_GE14937: uncharacterized protein [K03968]
- Dyak_GE15061: uncharacterized protein [K02263]
- Dyak_GE15071: uncharacterized protein [K11352]
- Dyak_GE15214: uncharacterized protein, isoform A [K02270]
- Dyak_RFeSP (Dyak_GE15522): RFeSP [K00411; EC 7.1.1.8]
- Dyak_GE15687: uncharacterized protein [K05289]
- Dyak_GE15845: uncharacterized protein [K03937]
- Dyak_GE15846: uncharacterized protein, isoform G [K19029; EC 2.7.1.105, 3.1.3.46]
- Dyak_GE16014: uncharacterized protein, isoform A [K02135]
- Dyak_GE16072: uncharacterized protein, isoform A [K02260]
- Dyak_GE16185: uncharacterized protein [K02151]
- Dyak_GE16241: uncharacterized protein [K03951]
- Dyak_GE16319: uncharacterized protein [K02146]
- Dyak_GE16455: uncharacterized protein [K03964]
- Dyak_GE16467: uncharacterized protein [K11353]
- Dyak_GE16615: uncharacterized protein, isoform A [K03938]
- Dyak_GE16940: uncharacterized protein [K02149]
- Dyak_GE16991: uncharacterized protein [K05290]
- Dyak_GE17161: uncharacterized protein [K03963]
- Dyak_GE17257: uncharacterized protein [K00417]
- Dyak_GE17355: uncharacterized protein, isoform C [K02267]
- Dyak_GE17459: uncharacterized protein [K05292]
- Dyak_GE17501: uncharacterized protein, isoform D [K03957]
- Dyak_GE17838: uncharacterized protein [K02134]
- Dyak_GE18236: uncharacterized protein, isoform A [K03966]
- Dyak_GE18292: uncharacterized protein [K03946]
- Dyak_GE18538: uncharacterized protein [K02154]
- Dyak_GE18610: uncharacterized protein [K02145; EC 7.1.2.2]
- Dyak_GE18611: uncharacterized protein [K02145; EC 7.1.2.2]
- Dyak_GE18696: uncharacterized protein [K03939]
- Dyak_GE18782: uncharacterized protein [K05293]
- Dyak_GE18976: uncharacterized protein [K02268]
- Dyak_GE19265: uncharacterized protein [K03662]
- Dyak_GE19330: uncharacterized protein, isoform A [K02272]
- Dyak_GE19331: uncharacterized protein [K02272]
- Dyak_GE19391: uncharacterized protein [K03962]
- Dyak_GE19452: uncharacterized protein [K14939]
- Dyak_GE19689: uncharacterized protein [K03953]
- Dyak_GE19768: uncharacterized protein [K02153]
- Dyak_GE19771: uncharacterized protein [K02153]
- Dyak_GE19862: uncharacterized protein [K00415]
- Dyak_GE19875: uncharacterized protein [K03372; EC 2.3.1.-]
- Dyak_GE19901
- Dyak_GE19914: uncharacterized protein, isoform A [K00418]
- Dyak_GE20076: uncharacterized protein [K29029; EC 5.3.2.2]
- Dyak_l(3)neo18 (Dyak_GE20147): lethal (3) neo18 [K03961]
- Dyak_GE20262: uncharacterized protein [K03949]
- Dyak_GE20548: uncharacterized protein [K14939]
- Dyak_GE20639: uncharacterized protein [K02153]
- Dyak_GE20875: uncharacterized protein [K02127]
- Dyak_mtacp1 (Dyak_GE21146): mtacp1, isoform B [K03955]
- Dyak_GE21432: uncharacterized protein, isoform A [K02153]
- Dyak_GE21489: uncharacterized protein [K00413]
- Dyak_GE21567: uncharacterized protein [K02577; EC 3.5.1.-, 2.8.2.8]
- Dyak_GE21776: uncharacterized protein [K00507; EC 1.14.19.1]
- Dyak_GE21812: uncharacterized protein [K02155]
- Dyak_GE21813: uncharacterized protein [K02155]
- Dyak_GE22293: uncharacterized protein [K02133; EC 7.1.2.2]
- Dyak_GE22319: uncharacterized protein [K02273]
- Dyak_GE22321: uncharacterized protein [K02273]
- Dyak_GE22540: uncharacterized protein [K02266]
- Dyak_GE22618: uncharacterized protein [K03951]
- Dyak_GE22660: uncharacterized protein [K03948]
- Dyak_GE22798: uncharacterized protein [K02266]
- Dyak_GE23170: uncharacterized protein [K02133; EC 7.1.2.2]
- Dyak_GE23238: uncharacterized protein [K03953]
- Dyak_GE23327: uncharacterized protein, isoform A [K02128]
- Dyak_GE23401: uncharacterized protein [K00507; EC 1.14.19.1]
- Dyak_GE23402: uncharacterized protein [K00507; EC 1.14.19.1]
- Dyak_GE23403: uncharacterized protein [K00507; EC 1.14.19.1]
- Dyak_GE23784: uncharacterized protein [K00417]
- Dyak_GE23836: uncharacterized protein, isoform F [K02154]
- Dyak_GE23963: uncharacterized protein [K02131]
- Dyak_GE23978: uncharacterized protein [K02146]
- Dyak_GE24064: uncharacterized protein [K29029; EC 5.3.2.2]
- Dyak_GE24204: uncharacterized protein [K02264]
- Dyak_GE24232: uncharacterized protein, isoform C [K02129]
- Dyak_GE24286: uncharacterized protein [K02137]
- Dyak_GE24501: uncharacterized protein [K02147]
- Dyak_GE24594: uncharacterized protein [K02153]
- Dyak_GE24598: uncharacterized protein, isoform A [K22329; EC 4.1.1.25]
- Dyak_GE24609: uncharacterized protein [K22329; EC 4.1.1.25]
- Dyak_GE24632: uncharacterized protein [K01793; EC 5.1.3.17]
- Dyak_Vha16 (Dyak_GE24687): Vha16, isoform A [K02155]
- Dyak_GE24854: uncharacterized protein [K02270]
- Dyak_GE25088
- Dyak_Vha13 (Dyak_GE25119): Vha13 [K02152]
- Dyak_GE25199: uncharacterized protein, isoform A [K02154]
- Dyak_GE25200: uncharacterized protein [K02154]
- Dyak_GE25384: uncharacterized protein, isoform A [K00416]
- Dyak_GE25385: uncharacterized protein, isoform A [K02268]
- Dyak_GE25482: uncharacterized protein, isoform B [K02564; EC 3.5.99.6]
- Dyak_GE25576: uncharacterized protein [K11351]
- Dyak_ATPsyn-d (Dyak_GE25580): ATPsyn-d, isoform A [K02138]
- Dyak_GE25872: uncharacterized protein [K02270]
- Dyak_GE25933
- Dyak_GE26014: uncharacterized protein [K02135]
- Dyak_Desat2 (Dyak_GE26197): desaturase 2 [K00507; EC 1.14.19.1]
- Dyak_Desat1 (Dyak_GE26198): desaturase 1, isoform A [K00507; EC 1.14.19.1]
- Dyak_GE26257: uncharacterized protein [K00507; EC 1.14.19.1]
- Dyak_GE26419: uncharacterized protein [K03661]
- Dyak_GE26421: uncharacterized protein [K03661]
- Dyak_GE27782: uncharacterized protein [K00420]
- Dyak_GE28057: uncharacterized protein, isoform B [K03958]
- Dyak_GE29044: uncharacterized protein, isoform A [K03945]
- Dyak_GE29117: uncharacterized protein [K02258]
- Dyak_GE29243: uncharacterized protein [K00416]

Modules complete in this genome:
- Serine biosynthesis, glycerate-3P => serine (M00020)
- GABA (gamma-Aminobutyrate) shunt (M00027)
- C10-C20 isoprenoid biosynthesis, non-plant eukaryotes (M00367)
- Methionine degradation (M00035)
- Ubiquinone biosynthesis, eukaryotes, 4-hydroxybenzoate + polyprenyl-PP => ubiquinone (M00128)
- Pyrimidine degradation, uracil => beta-alanine, thymine => 3-aminoisobutanoate (M00046)
- De novo purine biosynthesis, PRPP + glutamine => IMP (M00048)
- Adenine ribonucleotide biosynthesis, IMP => ADP,ATP (M00049)
- Guanine ribonucleotide biosynthesis, IMP => GDP,GTP (M00050)
- Pyrimidine ribonucleotide biosynthesis, UMP => UDP/UTP,CDP/CTP (M00052)
- Inositol phosphate metabolism, PI=> PIP2 => Ins(1,4,5)P3 => Ins(1,3,4,5)P4 (M00130)
- Inositol phosphate metabolism, Ins(1,3,4,5)P4 => Ins(1,3,4)P3 => myo-inositol (M00131)
- Polyamine biosynthesis, arginine => ornithine => putrescine (M00134)
- Deoxyribonucleotide biosynthesis, ADP/GDP/CDP/UDP => dATP/dGTP/dCTP/dUTP (M00053)
- Methionine salvage pathway (M00034)
- Leucine degradation, leucine => acetoacetate + acetyl-CoA (M00036)
- beta-Oxidation, acyl-CoA synthesis (M00086)
- GABA biosynthesis, eukaryotes, putrescine => GABA (M00135)
- C1-unit interconversion, eukaryotes (M00141)
- NADH:ubiquinone oxidoreductase, mitochondria (M00142)
- N-glycan precursor biosynthesis (M00055)
- Glycosaminoglycan biosynthesis, linkage tetrasaccharide (M00057)
- Glycosaminoglycan biosynthesis, chondroitin sulfate backbone (M00058)
- Glycosaminoglycan biosynthesis, heparan sulfate backbone (M00059)
- Cysteine biosynthesis, homocysteine + serine => cysteine (M00338)
- Tyrosine degradation, tyrosine => homogentisate (M00044)
- NADH dehydrogenase (ubiquinone) Fe-S protein/flavoprotein complex, mitochondria (M00143)
- Succinate dehydrogenase (ubiquinone) (M00148)
- Citrate cycle, first carbon oxidation, oxaloacetate => 2-oxoglutarate (M00010)
- Citrate cycle, second carbon oxidation, 2-oxoglutarate => oxaloacetate (M00011)
- Glycolysis, core module involving three-carbon compounds (M00002)
- Gluconeogenesis, oxaloacetate => fructose-6P (M00003)
- Pentose phosphate pathway (Pentose phosphate cycle) (M00004)
- PRPP biosynthesis, ribose-5P => PRPP (M00005)
- Pentose phosphate pathway, oxidative phase, glucose-6P => ribulose-5P (M00006)
- Glycolysis (Embden-Meyerhof pathway), glucose => pyruvate (M00001)
- Glutathione biosynthesis, glutamate => glutathione (M00118)
- Fatty acid elongation in endoplasmic reticulum (M00415)
- Pentose phosphate pathway, non-oxidative phase, fructose-6P => ribose-5P (M00007)
- Citrate cycle (TCA cycle, Krebs cycle) (M00009)
- Malonate semialdehyde pathway, propanoyl-CoA => acetyl-CoA (M00013)
- Glucuronate pathway (uronate pathway) (M00014)
- Proline biosynthesis, glutamate => proline (M00015)
- Coenzyme A biosynthesis, pantothenate => CoA (M00120)
- C5 isoprenoid biosynthesis, mevalonate pathway (M00095)
- Acylglycerol degradation (M00098)
- Sphingosine biosynthesis (M00099)
- Sphingosine degradation (M00100)
- Cytochrome bc1 complex respiratory unit (M00151)
- Cytochrome c oxidase (M00154)
- UDP-Glc biosynthesis, Glc => UDP-Glc (M00549)
- Glycine cleavage system (M00621)
- N-glycosylation by oligosaccharyltransferase (M00072)
- N-glycan precursor trimming (M00073)
- F-type ATPase, eukaryotes (M00158)
- V-type ATPase, eukaryotes (M00160)
- Fatty acid biosynthesis, initiation (M00082)
- Fatty acid biosynthesis, elongation (M00083)
- Pyruvate oxidation, pyruvate => acetyl-CoA (M00307)
- Fatty acid elongation in mitochondria (M00085)
- beta-Oxidation (M00087)
- Triacylglycerol biosynthesis (M00089)
- Phosphatidylcholine (PC) biosynthesis, choline => PC (M00090)
- Phosphatidylethanolamine (PE) biosynthesis, ethanolamine => PE (M00092)
- Ceramide biosynthesis (M00094)
- beta-Oxidation, peroxisome, VLCFA (M00861)
- Heme biosynthesis, animals and fungi, glycine => heme (M00868)
- Tetrahydrobiopterin biosynthesis, GTP => BH4 (M00842)
- Glycogen degradation, glycogen => glucose-6P (M00855)
- Glycogen biosynthesis, glucose-1P => glycogen/starch (M00854)
- Lipoic acid biosynthesis, eukaryotes, octanoyl-ACP => dihydrolipoyl-H (M00882)
- Lipoic acid biosynthesis, animals and bacteria, octanoyl-ACP => dihydrolipoyl-H => dihydrolipoyl-E2 (M00883)
- Molybdenum cofactor biosynthesis, GTP => molybdenum cofactor (M00880)
- UDP-GlcNAc biosynthesis, eukaryotes, Fru-6P => UDP-GlcNAc (M00892)
- Pyrimidine deoxyribonucleotide biosynthesis, UDP => dTTP (M00938)
- Proline degradation, proline => glutamate (M00970)
- Proline metabolism (M00972)
- Guanine ribonucleotide degradation, GMP => Urate (M00959)
- Adenine ribonucleotide degradation, AMP => Urate (M00958)
- GDP-L-Fuc biosynthesis, GDP-Man => GDP-L-Fuc (M01016)
- GPI-anchor remodeling (M00983)
- Molting hormone biosynthesis, insects, 2,22,25-trideoxyecdysone => ecdysone => 20-hydroxyecdysone (M01013)
- UDP-GlcNAc biosynthesis, GlcNAc => UDP-GlcNAc (M01003)
- GDP-Man biosynthesis, Man => GDP-Man (M01015)
- GDP-Man biosynthesis, Fru-6P => GDP-Man (M01000)

Related pathways:
- Glycolysis / Gluconeogenesis; Citrate cycle (TCA cycle); Pentose phosphate pathway; Pentose and glucuronate interconversions; Fructose and mannose metabolism; Galactose metabolism; Ascorbate and aldarate metabolism; Fatty acid biosynthesis; Fatty acid elongation; Fatty acid degradation; Steroid biosynthesis; Ubiquinone and other terpenoid-quinone biosynthesis; Oxidative phosphorylation; Arginine biosynthesis; Purine metabolism; Caffeine metabolism; Pyrimidine metabolism; Alanine, aspartate and glutamate metabolism; Glycine, serine and threonine metabolism; Cysteine and methionine metabolism; Valine, leucine and isoleucine degradation; Valine, leucine and isoleucine biosynthesis; Lysine degradation; Arginine and proline metabolism; Histidine metabolism; Tyrosine metabolism; Phenylalanine metabolism; Tryptophan metabolism; Phenylalanine, tyrosine and tryptophan biosynthesis; beta-Alanine metabolism; Taurine and hypotaurine metabolism; Phosphonate and phosphinate metabolism; Selenocompound metabolism; D-Amino acid metabolism; Glutathione metabolism; Starch and sucrose metabolism; N-Glycan biosynthesis; Other glycan degradation; Mucin type O-glycan biosynthesis; Various types of N-glycan biosynthesis; Other types of O-glycan biosynthesis; Mannose type O-glycan biosynthesis; Amino sugar and nucleotide sugar metabolism; Glycosaminoglycan degradation; Glycosaminoglycan biosynthesis - chondroitin sulfate / dermatan sulfate; Glycosaminoglycan biosynthesis - heparan sulfate / heparin; Glycerolipid metabolism; Inositol phosphate metabolism; Glycosylphosphatidylinositol (GPI)-anchor biosynthesis; Glycerophospholipid metabolism; Ether lipid metabolism; Arachidonic acid metabolism; alpha-Linolenic acid metabolism; Sphingolipid metabolism; Glycosphingolipid biosynthesis - lacto and neolacto series; Glycosphingolipid biosynthesis - globo and isoglobo series; Glycosphingolipid biosynthesis - ganglio series; Pyruvate metabolism; Glyoxylate and dicarboxylate metabolism; Propanoate metabolism; Butanoate metabolism; One carbon pool by folate; Thiamine metabolism; Riboflavin metabolism; Vitamin B6 metabolism; Nicotinate and nicotinamide metabolism; Pantothenate and CoA biosynthesis; Biotin metabolism; Lipoic acid metabolism; Folate biosynthesis; Retinol metabolism; Porphyrin metabolism; Terpenoid backbone biosynthesis; Nitrogen metabolism; Sulfur metabolism; Metabolism of xenobiotics by cytochrome P450; Insect hormone biosynthesis; Drug metabolism - cytochrome P450; Drug metabolism - other enzymes; Biosynthesis of unsaturated fatty acids
